Vitamin B12 metabolism in Bifidobacterium adolescentis DSM 20087
Subsystem of AGORA2 Bifidobacterium adolescentis DSM 20087, a genome-scale metabolic model of Bifidobacterium adolescentis DSM 20087, version 2.01. It holds 10 reactions.

1. Cobinamide adenyltransferase, EC 2.5.1.17
   ATP + Cobinamide + H+ ⇌ Adenosyl cobinamide + triphosphate(5-)  (cytosol)
   MetaNetX MNXR81868

2. Adenosyl cobinamide kinase, EC 2.7.1.156
   Adenosyl cobinamide + ATP → Adenosyl cobinamide phosphate + ADP + H+  (cytosol)
   MetaNetX MNXR81559

3. Adenosyl cobinamide phosphate guanyltransferase, EC 2.7.1.156
   Adenosyl cobinamide phosphate + GTP + H+ → Adenosine-GDP-cobinamide + Diphosphate  (cytosol)
   MetaNetX MNXR356

4. Adenosylcobalamin 5-phosphate synthase, EC 3.1.3.73
   Adenosine-GDP-cobinamide + N1-(alpha-D-ribosyl)-5,6-dimethylbenzimidazole → Adenosylcobalamin + GMP + H+  (cytosol)
   MetaNetX MNXR81563

5. Oxygen Independent coproporphyrinogen-III oxidase, EC 1.3.99.22
   2 S-Adenosyl-L-methionine + Coproporphyrinogen III → 2 CO2 + 2 5-Deoxyadenosine + 2 L-methionine + Protoporphyrinogen IX  (cytosol)
   MetaNetX MNXR1273

6. protoporphyrinogen oxidase (anaerobic), EC 1.3.3.4
   3 Fumarate + Protoporphyrinogen IX → Protoporphyrin + 3 Succinate  (cytosol)
   MetaNetX MNXR69778

7. alpha-ribazole 5-phosphate phosphatase, EC 3.1.3.-
   N1-(5-Phospho-alpha-D-ribosyl)-5,6-dimethylbenzimidazole + H2O → phosphate + N1-(alpha-D-ribosyl)-5,6-dimethylbenzimidazole  (cytosol)
   MetaNetX MNXR4671

8. uroporphyrinogen methyltransferase, EC 2.1.1.107
   2 S-Adenosyl-L-methionine + Uroporphyrinogen III → 2 S-Adenosyl-L-homocysteine + dihydrosirohydrochlorin + H+  (cytosol)
   MetaNetX MNXR5286

9. sirohydrochlorin dehydrogenase (NAD), EC 1.3.1.76, 2.1.1.107
   dihydrosirohydrochlorin + NAD+ → H+ + NADH + sirohydrochlorin  (cytosol)
   MetaNetX MNXR69898

10. sirohydrochlorin ferrochelatase, EC 2.1.1.107, 1.3.1.76, 4.99.1.4
   Fe2+ + sirohydrochlorin → 3 H+ + Siroheme  (cytosol)
   MetaNetX MNXR69900